One subsystem of ModelinRefCondition_btocophe_c (bgoli/cbmpy-dev), a genome-scale metabolic model of an organism or community that the file does not name: 23 reactions.
The model file names no subsystems; reactions are grouped by the subsystem or pathway that their identifiers have in BiGG, VMH, KEGG or MetaCyc, so a group may be only a fragment of its pathway.

1. Phosphatidate phosphatase (n-C18_3)
   H2O + 1,2-dioctadec-6-9-12-trienoyl-sn-glycerol 3-phosphate -> Phosphate + 1,2-Diacyl-sn-glycerol (dioctadec-6-9-12-trienoyl, n-C18_3)  (cytosol)

2. UDPgalactose_1,2-diacylglycerol 3-beta-D-galactosyltransferase (n-C18_3)
   UDPgalactose + 1,2-Diacyl-sn-glycerol (dioctadec-6-9-12-trienoyl, n-C18_3) -> H+ + UDP + 1,2-Diacyl-3-beta-D-galactosyl-sn-glycerol (n-C18_3)  (cytosol)

3. digalactosyldiacylglycerol synthase (n-C18_3)
   UDPgalactose + 1,2-Diacyl-3-beta-D-galactosyl-sn-glycerol (n-C18_3) -> UDP + Digalactosyl-diacylglycerol(n-C18_3)  (cytosol)

4. Phosphatidate phosphatase (n-C18_1)
   H2O + 1,2-dioctadec-9-enoyl-sn-glycerol 3-phosphate -> Phosphate + 1,2-Diacyl-sn-glycerol (dioctadec-9-enoyl, n-C18_1)  (cytosol)

5. UDPgalactose_1,2-diacylglycerol 3-beta-D-galactosyltransferase (n-C18_1)
   UDPgalactose + 1,2-Diacyl-sn-glycerol (dioctadec-9-enoyl, n-C18_1) -> H+ + UDP + 1,2-Diacyl-3-beta-D-galactosyl-sn-glycerol (n-C18_1)  (cytosol)

6. digalactosyldiacylglycerol synthase (n-C18_1)
   UDPgalactose + 1,2-Diacyl-3-beta-D-galactosyl-sn-glycerol (n-C18_1) -> UDP + Digalactosyl-diacylglycerol(n-C18_1)  (cytosol)

7. Phosphatidate phosphatase (n-C18_4)
   H2O + 1,2-dioctadec-6-9-12-15-tetraenoyl-sn-glycerol 3-phosphate -> Phosphate + 1,2-Diacyl-sn-glycerol (dioctadec-6-9-12-15-tetraenoyl, n-C18_4)  (cytosol)

8. UDPgalactose_1,2-diacylglycerol 3-beta-D-galactosyltransferase (n-C18_4)
   UDPgalactose + 1,2-Diacyl-sn-glycerol (dioctadec-6-9-12-15-tetraenoyl, n-C18_4) -> H+ + UDP + 1,2-Diacyl-3-beta-D-galactosyl-sn-glycerol (n-C18_4)  (cytosol)

9. digalactosyldiacylglycerol synthase (n-C18_4)
   UDPgalactose + 1,2-Diacyl-3-beta-D-galactosyl-sn-glycerol (n-C18_4) -> UDP + Digalactosyl-diacylglycerol(n-C18_4)  (cytosol)

10. Phosphatidate phosphatase (n-C18_2)
   H2O + 1,2-dioctadec-9-12-dienoyl-sn-glycerol 3-phosphate -> Phosphate + 1,2-Diacyl-sn-glycerol (dioctadec-9-12-dienoyl, n-C18_2)  (cytosol)

11. UDPgalactose_1,2-diacylglycerol 3-beta-D-galactosyltransferase (n-C18_2)
   UDPgalactose + 1,2-Diacyl-sn-glycerol (dioctadec-9-12-dienoyl, n-C18_2) -> H+ + UDP + 1,2-Diacyl-3-beta-D-galactosyl-sn-glycerol (n-C18_2)  (cytosol)

12. digalactosyldiacylglycerol synthase (n-C18_2)
   UDPgalactose + 1,2-Diacyl-3-beta-D-galactosyl-sn-glycerol (n-C18_2) -> UDP + Digalactosyl-diacylglycerol(n-C18_2)  (cytosol)

13. UDPgalactose_1,2-diacylglycerol 3-beta-D-galactosyltransferase (n-C16_0)
   UDPgalactose + 1,2-Diacyl-sn-glycerol (dihexadecanoyl, n-C16_0) -> H+ + 1,2-Diacyl-3-beta-D-galactosyl-sn-glycerol (n-C16) + UDP  (cytosol)

14. digalactosyldiacylglycerol synthase (n-C16_0)
   UDPgalactose + 1,2-Diacyl-3-beta-D-galactosyl-sn-glycerol (n-C16) -> Digalactosyl-diacylglycerol(n-C16) + UDP  (cytosol)

15. UDPgalactose_1,2-diacylglycerol 3-beta-D-galactosyltransferase (n-C16_1)
   UDPgalactose + 1,2-Diacyl-sn-glycerol (dihexadec-9-enoyl, n-C16_1) -> H+ + UDP + 1,2-Diacyl-3-beta-D-galactosyl-sn-glycerol (n-C16_1)  (cytosol)

16. digalactosyldiacylglycerol synthase (n-C16_1)
   UDPgalactose + 1,2-Diacyl-3-beta-D-galactosyl-sn-glycerol (n-C16_1) -> UDP + Digalactosyl-diacylglycerol(n-C16_1)  (cytosol)

17. UDPgalactose_1,2-diacylglycerol 3-beta-D-galactosyltransferase (n-C18_1)
   UDPgalactose + 1,2-Diacyl-sn-glycerol (dioctadec-11-enoyl, n-C18_1) -> H+ + UDP + 1,2-Diacyl-3-beta-D-galactosyl-sn-glycerol (n-C18_1)  (cytosol)

18. digalactosyldiacylglycerol synthase (n-C18_1)
   UDPgalactose + 1,2-Diacyl-3-beta-D-galactosyl-sn-glycerol (n-C18_1) -> UDP + Digalactosyl-diacylglycerol(n-C18_1)  (cytosol)

19. UDPgalactose_1,2-diacylglycerol 3-beta-D-galactosyltransferase (n-C18_0)
   UDPgalactose + 1,2-Diacyl-sn-glycerol (dioctadecanoyl, n-C18_0) -> H+ + UDP + 1,2-Diacyl-3-beta-D-galactosyl-sn-glycerol (n-C18_0)  (cytosol)

20. digalactosyldiacylglycerol synthase (n-C18_0)
   UDPgalactose + 1,2-Diacyl-3-beta-D-galactosyl-sn-glycerol (n-C18_0) -> UDP + Digalactosyl-diacylglycerol(n-C18_0)  (cytosol)

21. Phosphatidate phosphatase (n-C18_3)
   H2O + 1,2-dioctadec-9-12-15-trienoyl-sn-glycerol 3-phosphate -> Phosphate + 1,2-Diacyl-sn-glycerol (dioctadec-9-12-15-trienoyl, n-C18_3)  (cytosol)

22. UDPgalactose_1,2-diacylglycerol 3-beta-D-galactosyltransferase (n-C18_3)
   UDPgalactose + 1,2-Diacyl-sn-glycerol (dioctadec-9-12-15-trienoyl, n-C18_3) -> H+ + UDP + 1,2-Diacyl-3-beta-D-galactosyl-sn-glycerol (n-C18_3)  (cytosol)

23. digalactosyldiacylglycerol synthase (n-C18_3)
   UDPgalactose + 1,2-Diacyl-3-beta-D-galactosyl-sn-glycerol (n-C18_3) -> UDP + Digalactosyl-diacylglycerol(n-C18_3)  (cytosol)

Subsystem: Galactolipids metabolism